AGORA2 Acinetobacter baumannii NIPH 146: Pyruvate metabolism
Organism: Acinetobacter baumannii NIPH 146
18 reactions and 28 genes.

- Aminoacetaldehyde + H2O + NAD+ <=> Glycine + 2 H+ + NADH in the cytosol. aldehyde dehydrogenase (aminoacetaldehyde, nad[c]) (EC 1.2.1.3), encoded by F979_RS18030 or F979_RS11925 or F979_RS20110 or F979_RS12050 or F979_RS13690 or F979_RS16565 or F979_RS09095 or F979_RS11330.
- Acetate + ATP <=> Acetyl phosphate + ADP in the cytosol. acetate kinase (EC 2.7.2.1), encoded by F979_RS09270.
- Acetyl-CoA + phosphate <=> Acetyl phosphate + CoA in the cytosol. phosphotransacetylase (EC 2.3.1.8), encoded by F979_RS09265.
- CO2 + NADH + Succinyl-CoA => 2-Oxoglutarate + CoA + NAD+ in the cytosol. 2-Oxogluterate synthase (EC 1.2.4.2, 1.8.1.4, 2.3.1.61), encoded by F979_RS21245 or F979_RS21235 or F979_RS21240.
- D-Glyceraldehyde + H+ + NADH <=> Glycerol + NAD+ in the cytosol. alcohol dehydrogenase (glycerol) (EC 1.1.1.1), encoded by F979_RS21315 or F979_RS17575 or F979_RS11930 or F979_RS16250 or F979_RS06420 or F979_RS18015.
- 2 Ferricytochrome c + L-lactate => 2 Ferrocytochrome C + 2 H+ + Pyruvate in the cytosol. L-Lactate dehydrogenase, irreversible, encoded by F979_RS07065.
- D-lactate + NAD+ <=> H+ + NADH + Pyruvate in the cytosol. D-Lactate Dehydrogenase (EC 1.1.1.28), encoded by F979_RS07070.
- H+ + Pyruvate => Acetaldehyde + CO2 in the cytosol. pyruvate decarboxylase (EC 4.1.1.1), encoded by F979_RS20100.
- Acetaldehyde + CoA + NAD+ <=> Acetyl-CoA + H+ + NADH in the cytosol. acetaldehyde dehydrogenase (acetylating) (EC 1.2.1.10), no gene assigned.
- Acetyl-CoA + Carboxybiotin-carboxyl-carrier protein => Holocarboxylase (biotin covalent bound to Lys residue of apoC) + Malonyl-CoA in the cytosol. Acetyl-CoA:carbon-dioxide ligase (ADP-forming) (EC 6.4.1.2), encoded by F979_RS09790 and F979_RS22035.
- L-lactate + Ubiquinone-8 => Pyruvate + Ubiquinol-8 in the cytosol. L-Lactate dehydrogenase (ubiquinone) (EC 1.1.2.3), encoded by F979_RS07065.
- L-lactate + Menaquinone 8 => Menaquinol 8 + Pyruvate in the cytosol. L-Lactate dehydrogenase (menaquinone) (EC 1.1.2.3), encoded by F979_RS07065.
- L-malate + NADP+ => CO2 + NADPH + Pyruvate in the cytosol. Malic Enzyme (NADP) (EC 1.1.1.40), encoded by F979_RS19665.
- H+ + Oxaloacetate + phosphate <=> CO2 + H2O + Phosphoenolpyruvate in the cytosol. phosphoenolpyruvate carboxylase, reversible (EC 4.1.1.31), encoded by F979_RS06490.
- 2 Ferricytochrome c + D-lactate => 2 Ferrocytochrome C + 2 H+ + Pyruvate in the cytosol. D-Lactate dehydrogenase irreversible (EC 1.1.2.4, 1.1.2.5), encoded by F979_RS07070.
- H2O + (R)-S-lactoylglutathionate(1-) => Reduced glutathione + H+ + D-lactate in the cytosol. Hydroxyacylglutathione Hydrolase (EC 3.1.2.6), encoded by F979_RS18475.
- Reduced glutathione + methylglyoxal => (R)-S-lactoylglutathionate(1-) in the cytosol. Lactoylglutathione Lyase (EC 4.4.1.5), encoded by F979_RS19990.
- D-lactate + Ubiquinone-8 => Pyruvate + Ubiquinol-8 in the cytosol. D-lactate dehydrogenase (EC 1.1.2.4), encoded by F979_RS07070.

Genes: F979_RS18030, F979_RS11925, F979_RS20110, F979_RS12050, F979_RS13690, F979_RS16565, F979_RS09095, F979_RS11330, F979_RS09790, F979_RS22035, F979_RS09270, F979_RS21245, F979_RS21235, F979_RS21240, F979_RS21315, F979_RS17575, F979_RS11930, F979_RS16250, F979_RS06420, F979_RS18015, F979_RS07070, F979_RS18475, F979_RS19990, F979_RS07065, F979_RS19665, F979_RS06490, F979_RS09265, F979_RS20100